# C5-Branched dibasic acid metabolism - Apibacter sp. B3706
KEGG pathway apic00660
Organism: Apibacter sp. B3706
The steps and any description are KEGG's general ones. This genome's genes are matched to them by orthology.
Only part of this genome's gene assignments is listed here.
Class: Metabolism > Carbohydrate metabolism

Reactions
* Itaconate <=> Itaconyl-CoA. ATP + Itaconate + CoA <=> ADP + Orthophosphate + Itaconyl-CoA (R02404, EC 6.2.1.5). Catalysed by succinyl-CoA synthetase alpha subunit: sucD (G8C41_03265).
